RA8 (SystemsBioinformatics/pub-data): L-histidine degradation I
Organism: Pseudomonas putida KT2440
3 reactions and 3 genes.

reaction | equation | compartment | EC | gene rule | PMID
histidase | L-histidine -> ammonium + urocanate | system | 4.3.1.3 | PP_5032 | -
urocanase | urocanate + H2O -> 4-imidazolone-5-propanoate | system | 4.2.1.49 | PP_5033 | -
imidazolonepropionase;imidazolone-5-propionate hydrolase;imidazole propionase | 4-imidazolone-5-propanoate + H2O -> N-formimino-L-glutamate | system | 3.5.2.7 | PP_5030 | 16990261

Genes: PP_5033, PP_5032, PP_5030